One subsystem of AGORA2 Lactobacillus johnsonii ATCC 33200, a genome-scale metabolic model of Lactobacillus johnsonii ATCC 33200, version 2.01: 6 reactions and 6 genes.
Reactions are grouped by the subsystem they have in other AGORA2 strains.

1. ATP-Citrate Lyase, EC 2.3.3.8, 4.1.3.6
   ATP + Citrate + Coenzyme A → Acetyl-CoA + ADP + Oxaloacetate + hydrogenphosphate  (cytoplasm)
   Genes: WP_004894057.1

2. ITP oxaloacetate carboxy lyase adding ITP phosphoenolpyruvate forming, irreversible
   ITP(3-) + Oxaloacetate → Carbon dioxide + IDP(3-) + Phosphoenolpyruvate  (cytoplasm)
   Genes: FC22_RS04600

3. phosphoenolpyruvate carboxykinase, EC 4.1.1.49
   ATP + Oxaloacetate → ADP + Carbon dioxide + Phosphoenolpyruvate  (cytoplasm)
   Genes: FC22_RS03325

4. fumarate reductase, EC 1.3.99.1
   Fumarate + Ubiquinol-8 → Ubiquinone-8 + Succinate  (cytoplasm)

5. succinate dehydrogenase, EC 1.3.5.2
   Flavin adenine dinucleotide oxidized + Succinate ⇌ Flavin adenine dinucleotide reduced + Fumarate  (cytoplasm)
   Genes: FC22_RS08125 or FC22_RS01185

6. Fumarase, EC 4.2.1.2
   Fumarate + Water ⇌ L-malate  (cytoplasm)
   Genes: 525330.3.1041_36.peg

Subsystem: Citric acid cycle